Quorum sensing in Pseudomonas aeruginosa PAO1
Subsystem of iPae_1146_medium (maxm4/paSAmcs), a genome-scale metabolic model of Pseudomonas aeruginosa PAO1. It holds 8 reactions and 9 genes.

reaction | equation | compartment | EC | gene rule | PMID
HHQ synthesis | H+ + 3-oxodecanoyl-acp + Anthranilate <=> H2O + CO2 + 2-heptyl-4-quinolone + ACP | cytoplasm | - | pqsA and pqsB and pqsC and pqsD | -
N-(3-oxo-dodecanoyl)-L-homoserine lactone synthase | 3-oxododecanoyl-acp + S-Adenosyl-L-methionine <=> H+ + ACP + N-(3-oxo-dodecanoyl)-L-homoserine lactone + 5-Methylthioadenosine | cytoplasm | 2.3.1.184 | lasI | -
cis-2-Decenoic acid(DSF) synthase | H2O + (R)-3-Hydroxydecanoyl-[acyl-carrier protein] <=> ACP + cis-2-Decenoic acid | cytoplasm | 4.2.1.17 | PA0745 | -
cis-2-Decenoic acid(DSF) synthase | (S)-Hydroxydecanoyl-CoA + H2O <=> CoA + cis-2-Decenoic acid | cytoplasm | 4.2.1.17 | PA0745 | -
3-oxo-C12-homoserine lactone acylase | H2O + N-(3-oxo-dodecanoyl)-L-homoserine lactone <=> H+ + 3-Oxododecanoate + homoserine lactone | cytoplasm | - | pvdQ | -
C4-homoserine lactone acylase | H2O + N-Butyryl-L-homoserine lactone <=> H+ + Butyrate + homoserine lactone | cytoplasm | - | pvdQ | -
probable FAD-dependent monooxygenase | FADH2 + O2 + 2-heptyl-4-quinolone <=> FAD + H2O + 2-heptyl-3-hydroxy-4-quinolone | cytoplasm | - | pqsH | -
N-butyryl-L-homoserine lactone synthase | Butyryl-ACP + S-Adenosyl-L-methionine => H+ + ACP + 5-Methylthioadenosine + N-Butyryl-L-homoserine lactone | cytoplasm | 2.3.1.184 | rhlI | -